Lactobacillus brevis strain G430 (Tjmoutinho/Lactobacillus): Terpenoid backbone biosynthesis
Organism: Levilactobacillus brevis
9 reactions and 9 genes.
The model file names no subsystems; reactions are grouped by the subsystem or pathway that their identifiers have in BiGG, VMH, KEGG or MetaCyc, so a group may be only a fragment of its pathway.

1. ATP:(R)-mevalonate 5-phosphotransferase, EC 2.7.1.36
   ATP + Mevalonic acid <=> ADP + H+ + 5-phosphomevalonate  (cytosol)
   Genes: 1580_._129_._peg_._520 or 1580_._129_._peg_._2570

2. ATP:(R)-5-phosphomevalonate phosphotransferase, EC 2.7.4.2
   ATP + H+ + 5-phosphomevalonate <=> ADP + 5-diphosphomevalonate  (cytosol)
   Genes: 1580_._129_._peg_._518

3. ATP:(R)-5-diphosphomevalonate carboxy-lyase (adding ATP; isopentenyl-diphosphate-forming), EC 4.1.1.33
   ATP + 5-diphosphomevalonate => ADP + Phosphate + CO2 + Isopentenyldiphosphate  (cytosol)
   Genes: 1580_._129_._peg_._519

4. trans,trans-Farnesyl-diphosphate:isopentenyl-diphosphate farnesyltranstransferase, EC 2.5.1.29
   Isopentenyldiphosphate + Farnesyldiphosphate => PPi + H+ + Geranylgeranyl diphosphate  (cytosol)
   Genes: 1580_._129_._peg_._423

5. Isopentenyl-diphosphate delta3-delta2-isomerase, EC 5.3.3.2
   Isopentenyldiphosphate <=> DMAPP  (cytosol)
   Genes: 1580_._129_._peg_._517

6. Dimethylallyl-diphosphate:isopentenyl-diphosphate, EC 2.5.1.1
   Isopentenyldiphosphate + DMAPP => PPi + H+ + Geranyldiphosphate  (cytosol)
   Genes: 1580_._129_._peg_._394

7. Geranyl-diphosphate:isopentenyl-diphosphate geranyltrans-transferase, EC 2.5.1.10
   Isopentenyldiphosphate + Geranyldiphosphate => PPi + H+ + Farnesyldiphosphate  (cytosol)
   Genes: 1580_._129_._peg_._394 or 1580_._129_._peg_._394

8. Undecaprenyl diphosphate synthase, EC 2.5.1.31
   8 Isopentenyldiphosphate + Farnesyldiphosphate <=> 8 PPi + 8 H+ + Bactoprenyl diphosphate  (cytosol)
   Genes: 1580_._129_._peg_._1907

9. (R)-Mevalonate:NAD+ oxidoreductase (CoA-acetylating), EC 1.1.1.88
   2 NAD + CoA + Mevalonic acid <=> 2 NADH + 2 H+ + HMG-CoA  (cytosol)
   Genes: 1580_._129_._peg_._915